Path2Models BMID000000142257: Biosynthesis of type II polyketide products
Organism: Alteromonas macleodii AltDE1
1 reaction and 1 gene.
The model assigns no subsystems; reactions are grouped by the KEGG pathway of their KEGG reaction, so a group may be only a fragment of its pathway. Arrows are two-way because the pipeline did not curate directions.

1. FMNH2:NAD+ oxidoreductase, EC 1.5.1.-, 1.5.1.29, 1.5.1.39, 1.5.1.41, 1.5.1.42
   2 H(+) + NADH(2-) + flavin mononucleotide <=> FMNH2 + NAD(+)  (intracellular)
   Genes: amad1_18050